Halo_GEM_v2 (Halo-GEM), a genome-scale metabolic model of an organism that the file does not name: subsystems with one or two reactions (part 4 of 5)

D-galactose degradation II
1. D-galactose dehydrogenase, EC 1.1.1.48
   Galactose + NAD+ -> D-galactono-1,4-lactone + NADH + H+  (cytosol)
   Genes: TD01GL002084

putrescine degradation I
1. putrescine aminotransferase
   2-Oxoglutarate + Putrescine -> 4-aminobutanal + L-Glutamate  (cytosol)
   Genes: TD01GL000876 or TD01GL000279

L-glutamate degradation V (via hydroxyglutarate);4-aminobutanoate degradation V;succinate fermentation to butanoate;acetyl-CoA fermentation to butanoate II;gallate degradation III (anaerobic)
1. acetate CoA-transferase, EC 2.8.3.1, 2.8.3.8
   Acetate + Butanoyl-CoA <-> Acetyl-CoA + butanoate  (cytosol)
   Genes: TD01GL001910 or TD01GL000277 or TD01GL000278

D-myo-inositol (1,4,5)-trisphosphate degradation
1. inositol-4-phosphate monophosphatase;myo-inositol-4-phosphate monophosphatase, EC 3.1.3.25
   H2O + 1D-myo-inositol 4-monophosphate -> myo-inositol + phosphate  (cytosol)
   Genes: TD01GL000850 or TD01GL001987

L-alanine biosynthesis I
1. valinemdashpyruvate aminotransferase, EC 2.6.1.66
   Pyruvate + L-Valine <-> 3-Methyl-2-oxobutanoate + L-Alanine  (cytosol)
   Genes: TD01GL001127

adenine salvage
1. adenine deaminase, EC 3.5.4.2
   Adenine + H2O + H+ -> ammonium + Hypoxanthine  (cytosol)
   Genes: TD01GL001707

L-Ndelta-acetylornithine biosynthesis;L-citrulline biosynthesis;(5R)-carbapenem carboxylate biosynthesis;L-proline degradation
1. proline dehydrogenase, EC 1.5.5.2
   ETR-Quinones + L-Proline -> ETR-Quinols + 1-Pyrroline-5-carboxylate + H+  (cytosol)
   Genes: TD01GL001349 or TD01GL001351

formaldehyde assimilation I (serine pathway);ethylmalonyl-CoA pathway
1. malate thiokinase, EC 6.2.1.9
   ATP + CoA + L-Malate <-> ADP + (S)-malyl-CoA + phosphate  (cytosol)
   Genes: TD01GL001062 or TD01GL001061

sphingosine and sphingosine-1-phosphate metabolism;ceramide and sphingolipid recycling and degradation (yeast);palmitate biosynthesis II (bacteria and plant cytoplasm);stearate biosynthesis I (animals)
1. palmitate:CoA ligase (AMP-forming);palmitate-CoA ligase, EC 6.2.1.3
   ATP + CoA + Hexadecanoate (n-C16:0) -> AMP + Palmitoyl-CoA (n-C16:0CoA) + Diphosphate  (cytosol)
   Genes: TD01GL001277

(S)-propane-1,2-diol degradation;L-threonine degradation I
1. propionate kinase, EC 2.7.2.1, 2.7.2.15
   ATP + propanoate <-> ADP + Propanoyl phosphate  (cytosol)
   Genes: TD01GL000937 or TD01GL002065

ketolysis;ketogenesis
1. 3-hydroxybutyrate dehydrogenase type 2, EC 1.1.1.30
   (R)-3-hydroxybutanoate + NAD+ <-> Acetoacetate + NADH + H+  (cytosol)
   Genes: TD01GL001906

L-phenylalanine degradation IV (mammalian, via side chain)
1. phenylpyruvate dioxygenase, EC 1.13.11.27
   O2 + 3-phenyl-2-oxopropanoate -> CO2 + (2-hydroxyphenyl)acetate  (cytosol)
   Genes: TD01GL003564

guadinomine B biosynthesis;allantoin degradation IV (anaerobic);L-citrulline degradation
1. carbamate kinase;carbamate phosphorylase
   ATP + Carbamate <-> ADP + Carbamoyl phosphate  (cytosol)
   Genes: TD01GL000350 or TD01GL000351

benzoate biosynthesis I (CoA-dependent, beta-oxidative);salicortin biosynthesis;anaerobic aromatic compound degradation (Thauera aromatica);tetrahydroxyxanthone biosynthesis (from benzoate);benzoate degradation II (aerobic and anaerobic)
1. benzoate-CoA ligase, EC 6.2.1.25
   ATP + benzoate + CoA -> AMP + benzoyl-CoA + Diphosphate  (cytosol)
   Genes: TD01GL001277

D-xylose degradation V
1. D-xylose dehydrogenase, EC 1.1.1.175
   D-Xylose + NAD+ -> D-xylono-1,5-lactone + NADH + H+  (cytosol)
   Genes: TD01GL002084

phospholipid remodeling (phosphatidylethanolamine, yeast)
1. glycerophosphodiester phosphodiesterase;L-1-glycerophophorylethanolamine phosphodiesterase, EC 3.1.4.46, 3.1.4.2
   H2O + Sn-Glycero-3-phosphoethanolamine -> Ethanolamine + Glycerol 3-phosphate + H+  (cytosol)
   Genes: TD01GL002732

Entner-Doudoroff pathway III (semi-phosphorylative);Entner-Doudoroff pathway II (non-phosphorylative)
1. glucose dehydrogenase;glucose 1-dehydrogenase [NAD(P)+], EC 1.1.1.119, 1.1.1.360
   D-Glucose + NADP+ -> D-glucono-1,5-lactone + NADPH + H+  (cytosol)
   Genes: TD01GL002055 or TD01GL000777 or TD01GL000572

Calvin-Benson-Bassham cycle;Rubisco shunt
1. phosphoribulokinase, EC 2.7.1.19
   ATP + D-Ribulose 5-phosphate <-> ADP + D-ribulose-1,5-bisphosphate + H+  (cytosol)
   Genes: TD01GL002629

3,6-anhydro-alpha-L-galactopyranose degradation;4-deoxy-L-threo-hex-4-enopyranuronate degradation
1. 2-keto-3-deoxy-D-gluconate dehydrogenase;2,5-didehydro-3-deoxy-L-galactonate 5-reductase;2-dehydro-3-deoxy-D-gluconate 5-dehydrogenase, EC 1.1.1.127
   2-dehydro-3-deoxy-D-gluconate + NAD+ <-> 3-deoxy-D-glycero-2,5-hexodiulosonate + NADH + H+  (cytosol)
   Genes: TD01GL000777

glycogen biosynthesis III (from alpha-maltose 1-phosphate);trehalose biosynthesis IV
1. trehalose synthase, EC 5.4.99.16
   Maltose <-> alpha,alpha-trehalose  (cytosol)
   Genes: TD01GL001422 or TD01GL001415

acyl carrier protein metabolism
1. acyl carrier protein phosphodiesterase, EC 3.1.4.14
   ACP + H2O -> Myosin light chain + Pantetheine 4'-phosphate + H+  (cytosol)
   Genes: TD01GL001271

taurine biosynthesis I
1. cysteate decarboxylase, EC 4.1.1.29
   L-cysteate + H+ -> CO2 + taurine  (cytosol)
   Genes: TD01GL003714
2. cysteine sulfinic acid decarboxylase;sulfinoalanine decarboxylase, EC 4.1.1.29
   3-Sulfino-L-alanine + H+ -> CO2 + hypotaurine  (cytosol)
   Genes: TD01GL003714

taurine degradation III
1. taurine:2-oxoglutarate aminotransferase;taurine:alpha-ketoglutarate aminotransferase, EC 2.6.1.55
   2-Oxoglutarate + taurine <-> L-Glutamate + sulfoacetaldehyde  (cytosol)
   Genes: TD01GL000876 or TD01GL000279

4-amino-2-methyl-5-phosphomethylpyrimidine biosynthesis;pyridoxal 5'-phosphate salvage II (plants)
1. pyridoxine 4-dehydrogenase/pyridoxal reductase, EC 1.1.1.65
   NADP+ + pyridoxine <-> NADPH + H+ + Pyridoxal  (cytosol)
   Genes: TD01GL001819 or TD01GL000967 or TD01GL000396

vitamin B6 degradation
1. pyridoxine 4-oxidase, EC 1.1.3.12
   O2 + pyridoxine -> Hydrogen peroxide + Pyridoxal  (cytosol)
   Genes: TD01GL001830

L-tyrosine biosynthesis I;3-dimethylallyl-4-hydroxybenzoate biosynthesis
1. prephenate dehydrogenase, EC 1.3.1.12
   NAD+ + Prephenate -> CO2 + NADH + 3-(4-Hydroxyphenyl)pyruvate  (cytosol)
   Genes: TD01GL002004

Entner-Doudoroff pathway II (non-phosphorylative)
1. D-glyceraldehyde dehydrogenase, EC 1.2.99.8
   an oxidized electron carrier + H2O + D-Glyceraldehyde -> A(H2) + (R)-Glycerate + H+  (cytosol)
   Genes: TD01GL002933

L-methionine biosynthesis II (plants);L-threonine biosynthesis
1. homoserine kinase, EC 2.7.1.39
   ATP + L-Homoserine -> ADP + O-Phospho-L-homoserine + H+  (cytosol)
   Genes: TD01GL003170

L-methionine biosynthesis I
1. homoserine O-succinyltransferase, EC 2.3.1.46
   L-Homoserine + Succinyl-CoA -> CoA + O-Succinyl-L-homoserine  (cytosol)
   Genes: TD01GL000384 or TD01GL000705

very long chain fatty acid biosynthesis I
1. very-long-chain 3-oxoacyl-CoA reductase, EC 1.1.1.330
   NADPH + H+ + Very-Long-Chain-oxoacyl-CoAs -> NADP+ + Very-Long-Chain-3-Hydroxyacyl-CoAs  (cytosol)
   Genes: TD01GL002055 or TD01GL000448 or TD01GL002267

superpathway of phospholipid biosynthesis II (plants);phosphatidylserine and phosphatidylethanolamine biosynthesis I
1. phosphatidylserine synthase;CDP-diacylglycerol:L-serine O-phophatidyltransferase, EC 2.7.8.8
   CDP-DAG + L-Serine -> CMP + 1,2-diacyl-sn-glycero-3-phospho-L-serine + H+  (cytosol)
   Genes: TD01GL003198

Calvin-Benson-Bassham cycle;sedoheptulose bisphosphate bypass
1. sedoheptulose-1,7-bisphosphate aldolase;sedoheptulose bisphosphate aldolase
   Dihydroxyacetone phosphate + D-Erythrose 4-phosphate <-> Sedoheptulose 1,7-bisphosphate  (cytosol)
   Genes: TD01GL000048

methylaspartate cycle;3-hydroxypropanoate cycle;3-hydroxypropanoate/4-hydroxybutanate cycle;anaerobic energy metabolism (invertebrates, mitochondrial);propanoyl CoA degradation I
1. propionyl CoA carboxylase;propionyl-CoA carboxylase, EC 6.4.1.3
   ATP + hydrogencarbonate + Propanoyl-CoA <-> ADP + (S)-methylmalonyl-CoA + H+ + phosphate  (cytosol)
   Genes: TD01GL002205 or TD01GL002043 or TD01GL002203

quinate degradation I
1. quinate dehydrogenase, EC 1.1.5.8
   L-quinate + Quinones -> 3-Dehydroquinate + Reduced-Quinones  (cytosol)
   Genes: TD01GL000836

nucleoside and nucleotide degradation (archaea);pyrimidine ribonucleosides degradation
1. uridine phosphorylase, EC 2.4.2.2, 2.4.2.3
   phosphate + Uridine <-> Alpha-D-Ribose 1-phosphate + Uracil  (cytosol)
   Genes: TD01GL000925

creatinine degradation I
1. creatininase, EC 3.5.2.10
   H2O + creatinine <-> creatine  (cytosol)
   Genes: TD01GL000976

L-lysine degradation II (L-pipecolate pathway);2-amino-3-carboxymuconate semialdehyde degradation to glutaryl-CoA;L-lysine degradation XI (mammalian)
1. 2-oxoadipate dehydrogenase
   2-oxoadipate + CoA + NAD+ -> CO2 + glutaryl-CoA + NADH  (cytosol)
   Genes: TD01GL001058

L-lysine biosynthesis IV;coenzyme B biosynthesis;L-lysine biosynthesis V
1. homoisocitrate dehydrogenase;homo-isocitrate dehydrogenase;threo-isohomocitrate dehydrogenase, EC 1.1.1.87, 1.1.1.286
   (1R,2S)-homoisocitrate + NAD+ -> 2-oxoadipate + CO2 + NADH  (cytosol)
   Genes: TD01GL002947

octane oxidation
1. rubredoxin NAD+ reductase;rubredoxin-NAD+ reductase, EC 1.18.1.1
   NAD+ + H+ + 2 Reduced-Rubredoxins <-> NADH + 2 Oxidized-Rubredoxins  (cytosol)
   Genes: TD01GL003742

phosphatidylserine and phosphatidylethanolamine biosynthesis I
1. phosphatidylserine decarboxylase, EC 4.1.1.65
   1,2-diacyl-sn-glycero-3-phospho-L-serine + H+ -> CO2 + L-1-PHOSPHATIDYL-ETHANOLAMINE  (cytosol)
   Genes: TD01GL002386

paspaline biosynthesis;stellatic acid biosynthesis;methyl phomopsenoate biosynthesis;ophiobolin F biosynthesis;fusicoccin A biosynthesis;brassicicene C biosynthesis;geranylgeranyl diphosphate biosynthesis;plaunotol biosynthesis
1. omega,E,E,E-geranyl-geranyl diphosphate synthase;farnesyltranstransferase;geranylgeranyl pyrophosphate synthase;geranylgeranyl diohosphate synthase;geranylgeranyl diphosphate synthase;fusicoccadiene synthase, EC 2.5.1.29
   Isopentenyl diphosphate + Farnesyl diphosphate -> geranylgeranyl diphosphate + Diphosphate  (cytosol)
   Genes: TD01GL003631

thiamine salvage IV (yeast)
1. thiaminase II;thiamin amidohydrolase, EC 3.5.99.2
   H2O + thiamine -> 4-Amino-5-hydroxymethyl-2-methylpyrimidine + H+ + 4-Methyl-5-(2-hydroxyethyl)-thiazole  (cytosol)
   Genes: TD01GL000948

thiamine salvage IV (yeast);thiamine diphosphate biosynthesis IV (eukaryotes);thiamine diphosphate biosynthesis III (Staphylococcus)
1. thiamine phosphate phosphatase;thiamin phosphate phosphatase;thiamine monophosphate phosphatase, EC 3.1.3.100
   H2O + Thiamin monophosphate -> phosphate + thiamine  (cytosol)
   Genes: TD01GL002384

L-histidine degradation I
1. formiminoglutamate formiminohydrolase, EC 3.5.3.8
   H2O + N-formimino-L-glutamate -> formamide + L-Glutamate  (cytosol)
   Genes: TD01GL002440

purine ribonucleosides degradation;inosine 5'-phosphate degradation;xanthine and xanthosine salvage
1. xanthosine phosphorylase;purine nucleoside phosphorylase, EC 2.4.2.1
   phosphate + Xanthosine -> Alpha-D-Ribose 1-phosphate + Xanthine  (cytosol)
   Genes: TD01GL000923

L-lysine degradation III
1. glutarate-semialdehyde:NAD+ oxidoreductase, EC 1.2.1.20
   H2O + glutarate semialdehyde + NAD+ -> glutarate + NADH + 2 H+  (cytosol)
   Genes: TD01GL002968 or TD01GL002048 or TD01GL002821 or TD01GL002085 or TD01GL002451 or TD01GL003503 or TD01GL003370

itaconate degradation
1. succinyl-CoA:itaconate CoA transferase, EC 2.8.3.22, 2.8.3.20
   itaconate + Succinyl-CoA -> itaconyl-CoA + Succinate  (cytosol)
   Genes: TD01GL000714

shikimate degradation I
1. shikimate dehydrogenase, EC 1.1.5.8
   Quinones + Shikimate -> 3-Dehydroshikimate + Reduced-Quinones  (cytosol)
   Genes: TD01GL000836

allantoin degradation to ureidoglycolate II (ammonia producing);allantoin degradation to ureidoglycolate I (urea producing)
1. allantoinase, EC 3.5.2.5
   H2O + (S)-(+)-allantoin -> Allantoate + H+  (cytosol)
   Genes: TD01GL003018

sulfolactate degradation III;(R)-cysteate degradation;coenzyme M biosynthesis II
1. cysteate aminotransferase;L-cysteate aminotransferase, EC 2.6.1.1
   2-Oxoglutarate + L-cysteate <-> 3-sulfopyruvate + L-Glutamate  (cytosol)
   Genes: TD01GL000380 or TD01GL001646

L-arabinose degradation IV;L-arabinose degradation III
1. L-arabinolactonase, EC 3.1.1.15
   H2O + L-arabinono-1,4-lactone -> L-arabinonate + H+  (cytosol)
   Genes: TD01GL002086
2. L-arabonate dehydratase;L-arabinonate dehydratase, EC 4.2.1.25
   L-arabinonate -> 2-dehydro-3-deoxy-L-arabinonate + H2O  (cytosol)
   Genes: TD01GL002089

styrene degradation;phenylethylamine degradation II;L-phenylalanine degradation IV (mammalian, via side chain);phenylethylamine degradation I;L-phenylalanine degradation II (anaerobic)
1. phenylacetaldehyde dehydrogenase, EC 1.2.1.39
   H2O + NAD+ + phenylacetaldehyde <-> NADH + Phenylacetic acid + 2 H+  (cytosol)
   Genes: TD01GL002933 or TD01GL003288 or TD01GL002122

sucrose degradation V (sucrose alpha-glucosidase)
1. fructose-1-phosphate aldolase;fructose-bisphosphate aldolase;fructose bisphosphate aldolase, EC 4.1.2.13
   beta-D-fructofuranose 1-phosphate -> Dihydroxyacetone phosphate + D-Glyceraldehyde  (cytosol)
   Genes: TD01GL000048

L-cysteine degradation I
1. cysteine sulfinate transaminase;3-sulfinoalanine aminotransferase
   2-Oxoglutarate + 3-Sulfino-L-alanine <-> 3-sulfinopyruvate + L-Glutamate  (cytosol)
   Genes: TD01GL000380 or TD01GL001646

L-tryptophan degradation to 2-amino-3-carboxymuconate semialdehyde;L-tryptophan degradation XI (mammalian, via kynurenine)
1. 3-hydroxy-L-kynurenine hydrolase;kynureninase, EC 3.7.1.3
   3-hydroxy-L-kynurenine + H2O -> 3-hydroxyanthranilate + L-Alanine + H+  (cytosol)
   Genes: TD01GL000445

L-tryptophan degradation X (mammalian, via tryptamine)
1. indole acetaldehyde dehydrogenase, EC 1.2.1.3
   H2O + (indol-3-yl)acetaldehyde + NAD+ -> (indol-3-yl)acetate + NADH + 2 H+  (cytosol)
   Genes: TD01GL002933

type IV lipoteichoic acid biosynthesis (S. pneumoniae);alpha-diglucosyldiacylglycerol biosynthesis
1. alpha-monoglucosyldiacylglycerol synthase;1,2-diacylglycerol 3-alpha-glucosyltransferase, EC 2.4.1.337
   UDP-alpha-D-glucose + 1,2-Diacyl-sn-glycerol -> 1,2-Diacyl-3-O-(alpha-D-glucopyranosyl)-sn-glycerol + H+ + UDP  (cytosol)
   Genes: TD01GL001853

aromatic biogenic amine degradation (bacteria)
1. 4-hydroxyphenylacetaldehyde dehydrogenase, EC 1.2.1.53
   H2O + (4-hydroxyphenyl)acetaldehyde + NAD+ -> (4-hydroxyphenyl)acetate + NADH + 2 H+  (cytosol)
   Genes: TD01GL002933

2,3-dihydroxybenzoate degradation;4-amino-3-hydroxybenzoate degradation;catechol degradation to 2-hydroxypentadienoate II;protocatechuate degradation III (para-cleavage pathway)
1. 2-hydroxymuconate 6-semialdehyde dehydrogenase;2-hydroxymuconate semialdehyde dehydrogenase;2-hydroxymuconate-6-semialdehyde dehydrogenase, EC 1.2.1.85
   H2O + (2Z,4E)-2-hydroxy-6-oxohexa-2,4-dienoate + NAD+ -> (2Z,4E)-2-hydroxyhexa-2,4-dienedioate + NADH + 2 H+  (cytosol)
   Genes: TD01GL000433

pyruvate fermentation to (R)-acetoin I
1. [(R)-acetoin forming]-diacetyl reductase, EC 1.1.1.303
   diacetyl + NADH + H+ -> (R)-acetoin + NAD+  (cytosol)
   Genes: TD01GL002055 or TD01GL001535 or TD01GL000777

spermine biosynthesis;superpathway of polyamine biosynthesis II
1. spermine synthase, EC 2.5.1.22
   S-Adenosylmethioninamine + Spermidine -> 5-Methylthioadenosine + H+ + spermine  (cytosol)
   Genes: TD01GL003638

creatinine degradation II
1. creatinine deaminase, EC 3.5.4.21
   H2O + creatinine + H+ -> ammonium + N-methylhydantoin  (cytosol)
   Genes: TD01GL003351

(R,R)-butanediol degradation;(R,R)-butanediol biosynthesis
1. (R,R)-butanediol dehydrogenase;(R-acetoin forming)-(R,R)-2,3-butanediol dehydrogenase, EC 1.1.1.4
   (R,R)-2,3-butanediol + NAD+ <-> (R)-acetoin + NADH + H+  (cytosol)
   Genes: TD01GL002055 or TD01GL001535 or TD01GL000777

menaquinol-4 biosynthesis II
1. NADH dehydrogenase (quinone), EC 1.6.5.9
   menadione + NADH + H+ -> menadiol + NAD+  (cytosol)
   Genes: TD01GL001833 or TD01GL002677

5-hydroxymethylfurfural degradation;furfural degradation
1. furoyl-CoA synthetase, EC 6.2.1.31
   2-furoate + ATP + CoA -> AMP + 2-furoyl-CoA + Diphosphate  (cytosol)
   Genes: TD01GL001316

3-oxoadipate degradation
1. beta-ketoadipate:succinyl CoA transferase, EC 2.8.3.6
   3-oxoadipate + Succinyl-CoA -> 3-Oxoadipyl-CoA + Succinate  (cytosol)
   Genes: TD01GL000277

indole-3-acetate biosynthesis II;indole-3-acetate biosynthesis IV (bacteria);indole-3-acetate biosynthesis III (bacteria)
1. indoleacetamide hydrolase;indole-3-acetamide amidohydrolase;indole-3-acetamide amidase, EC 3.5.1.4
   H2O + (indol-3-yl)acetamide -> ammonium + (indol-3-yl)acetate  (cytosol)
   Genes: TD01GL002427

glycerol degradation III
1. 1,3-propanediol dehydrogenase, EC 1.1.1.202
   1,3-propanediol + NAD+ <-> 3-Hydroxypropanal + NADH + H+  (cytosol)
   Genes: TD01GL003461

propanoyl-CoA degradation II;beta-alanine biosynthesis II
1. 3-hydroxypropanonyl-CoA hydrolase, EC 3.1.2.4
   3-hydroxypropanoyl-CoA + H2O -> 3-Hydroxypropanoate + CoA + H+  (cytosol)
   Genes: TD01GL002194

L-arginine degradation XII;L-arginine degradation IX (arginine:pyruvate transaminase pathway);L-arginine degradation VIII (arginine oxidase pathway)
1. 2-ketoarginine decarboxylase;2-oxoarginine decarboxylase, EC 4.1.1.75
   5-guanidino-2-oxopentanoate + H+ -> CO2 + 4-guanidinobutyraldehyde  (cytosol)
   Genes: TD01GL003289

L-arginine degradation X (arginine monooxygenase pathway)
1. guanidinobutyramidase, EC 3.5.1.4
   4-guanidinobutyramide + H2O -> ammonium + 4-guanidinobutanoate  (cytosol)
   Genes: TD01GL002427

L-carnitine biosynthesis
1. gamma-trimethylaminobutyraldehyde dehydrogenase;4-trimethylaminobutyraldehyde dehydrogenase, EC 1.2.1.47
   4-trimethylammoniobutanal + H2O + NAD+ -> gamma-butyrobetaine + NADH + 2 H+  (cytosol)
   Genes: TD01GL002933

aromatic biogenic amine degradation (bacteria);dopamine degradation
1. 3,4-dihydroxyphenylacetaldehyde dehydrogenase, EC 1.2.1.3
   3,4-dihydroxyphenylacetaldehyde + H2O + NAD+ -> 3-4-Dihydroxyphenylacetate + NADH + 2 H+  (cytosol)
   Genes: TD01GL002933

ppGpp metabolism
1. guanosine-5'-triphosphate,3'-diphosphate phosphatase, EC 3.6.1.40
   H2O + Guanosine 3'-diphosphate 5'-triphosphate -> Guanosine 3',5'-bis(diphosphate) + H+ + phosphate  (cytosol)
   Genes: TD01GL000541

toluene degradation to 2-hydroxypentadienoate I (via o-cresol)
1. toluene ortho-monooxygenase, EC 1.14.13.243
   NADH + O2 + H+ + toluene -> 2-methylphenol + H2O + NAD+  (cytosol)
   Genes: TD01GL001589
2. 2-methylphenol 6-monooxygenase, EC 1.14.13.243
   2-methylphenol + NADH + O2 + H+ -> 3-methylcatechol + H2O + NAD+  (cytosol)
   Genes: TD01GL001589

(S,S)-butanediol degradation;(S,S)-butanediol biosynthesis
1. [(S)-acetoin forming]-(S,S)-2,3-butanediol dehydrogenase;[(S,S)-2,3-butanediol-forming]-(S)-acetoin reductase;(S)-acetoin reductase [(S,S)-2,3-butanediol forming];(S,S)-butanediol dehydrogenase, EC 1.1.1.76
   (S,S)-2,3-butanediol + NAD+ <-> (S)-acetoin + NADH + H+  (cytosol)
   Genes: TD01GL002055 or TD01GL000777

queuosine biosynthesis II (queuine salvage)
1. tRNA-guanosine34 queuine transglycosylase
   16S rRNA guanine + queuine -> Guanine + a queuosine34 in tRNA  (cytosol)
   Genes: TD01GL000671

histamine degradation
1. imidazole acetaldehyde reductase, EC 1.2.1.3
   H2O + imidazole acetaldehyde + NAD+ -> 4-imidazoleacetate + NADH + 2 H+  (cytosol)
   Genes: TD01GL002933

4-hydroxymandelate degradation
1. (S)-2-hydroxy-2-(4-hydroxyphenyl)acetate:acceptor 2-oxidoreductase;(S)-mandelate dehydrogenase
   (S)-4-hydroxymandelate + ETR-Quinones -> 2-(4-hydroxyphenyl)-2-oxoacetate + ETR-Quinols  (cytosol)
   Genes: TD01GL000070 or TD01GL001814

L-lysine biosynthesis I
1. tetrahydrodipicolinate succinylase, EC 2.3.1.117
   H2O + 2,3,4,5-Tetrahydrodipicolinate + Succinyl-CoA -> CoA + N-Succinyl-2-L-amino-6-oxoheptanedioate  (cytosol)
   Genes: TD01GL000518

trans-3-hydroxy-L-proline degradation
1. trans-3-hydroxy-L-proline dehydratase, EC 4.2.1.77
   trans-3-hydroxy-L-proline -> H2O + 1-pyrroline-2-carboxylate + H+  (cytosol)
   Genes: TD01GL002750

bile acid biosynthesis, neutral pathway
1. RXN-9843
   (25R)-5beta-cholestane-3alpha,7alpha,26-triol + O2 + 2 H+ + 2 Reduced-adrenal-ferredoxins -> (25R)-3alpha,7alpha-dihydroxy-5beta-cholestan-26-al + 2 H2O + 2 Oxidized-adrenal-ferredoxins  (cytosol)
   Genes: TD01GL002798
2. (25R)-3alpha,7alpha-dihydroxy-5beta-cholestan-26-al 26-hydroxylase
   (25R)-3alpha,7alpha-dihydroxy-5beta-cholestan-26-al + O2 + H+ + 2 Reduced-adrenal-ferredoxins -> H2O + (25R)-3alpha,7alpha-dihydroxy-5-beta-cholestanate + 2 Oxidized-adrenal-ferredoxins  (cytosol)
   Genes: TD01GL002933

UDP-N-acetylmuramoyl-pentapeptide biosynthesis II (lysine-containing)
1. UDP-N-acetylmuramoyl-tripeptide--D-alanyl-D-alanine ligase, EC 6.3.2.10
   ATP + UDP-N-acetyl-alpha-D-muramoyl-L-alanyl-gamma-D-glutamyl-L-lysine + D-Alanyl-D-alanine -> ADP + UDP-N-acetyl-alpha-D-muramoyl-L-alanyl-gamma-D-glutamyl-L-lysyl-D-alanyl-D-alanine + H+ + phosphate  (cytosol)
   Genes: TD01GL002617 or TD01GL002305

6-gingerol analog biosynthesis (engineered)
1. RXN-14275
   (R)-3-hydroxyoctanoyl-CoA + NAD+ -> 3-Oxooctanoyl-CoA + NADH + H+  (cytosol)
   Genes: TD01GL001327

serotonin degradation
1. 5-hydroxyindole acetaldehyde dehydrogenase, EC 1.2.1.3
   5-hydroxyindole acetaldehyde + H2O + NAD+ -> 5-hydroxyindole acetate + NADH + 2 H+  (cytosol)
   Genes: TD01GL002933

selenate reduction
1. selenate adenylyltransferase, EC 2.7.7.4
   ATP + 2 H+ + Selenate -> adenosine 5'-phosphoselenate + Diphosphate  (cytosol)
   Genes: TD01GL002496 or TD01GL002497 or TD01GL002415 or TD01GL002416
2. Painter reaction
   4 Reduced glutathione + 2 H+ + Selenite -> selenodiglutathione + 3 H2O + Oxidized glutathione  (cytosol)

ubiquinol-6 biosynthesis from 4-aminobenzoate (yeast);ubiquinol-6 biosynthesis from 4-hydroxybenzoate (eukaryotic);ubiquinol-6 bypass biosynthesis (eukaryotic)
1. 2-hexaprenyl-6-methoxy-1,4-benzoquinol C-methyltransferase, EC 2.1.1.201
   2-all trans-hexaprenyl-6-methoxyhydroquinone + S-Adenosyl-L-methionine -> 2-all-trans-hexaprenyl-6-methoxy-3-methyl-1,4-benzoquinol + S-Adenosyl-L-homocysteine + H+  (cytosol)
   Genes: TD01GL003113

putrescine degradation III
1. 4-acetamidobutanal dehydrogenase, EC 1.2.1.3
   H2O + 4-acetamidobutanal + NAD+ -> 4-acetamidobutanoate + NADH + 2 H+  (cytosol)
   Genes: TD01GL002933

(Kdo)2-lipid A biosynthesis I (E. coli);superpathway of (Kdo)2-lipid A biosynthesis
1. lauroyl acyltransferase, EC 2.3.1.241
   Dodecanoyl-ACP + KDO(2)-lipid IV(A) -> Acyl carrier protein + alpha-Kdo-(2->4)-alpha-Kdo-(2->6)-(lauroyl)-lipid IVA (E. coli)  (cytosol)
   Genes: TD01GL000983 or TD01GL002921

1,2-dichloroethane degradation
1. chloroacetaldehyde dehydrogenase, EC 1.2.1.4
   chloroacetaldehyde + H2O + NAD+ <-> 2-chloroacetate + NADH + 2 H+  (cytosol)
   Genes: TD01GL002933

butachlor degradation;1,2-dichloroethane degradation
1. chloroacetate dehalogenase, EC 3.8.1.3
   2-chloroacetate + H2O -> Chloride + Glycolate + H+  (cytosol)
   Genes: TD01GL002966

toluene degradation to 2-hydroxypentadienoate (via 4-methylcatechol);androstenedione degradation;4-nitrotoluene degradation II
1. 4-hydroxy-2-oxohexanoate aldolase, EC 4.1.3.43
   (S)-4-hydroxy-2-oxohexanoate <-> Propanal + Pyruvate  (cytosol)
   Genes: TD01GL000436

4-methylcatechol degradation (ortho cleavage)
1. 3-methylmuconate cycloisomerase, EC 5.5.1.7
   4-methylmuconolactone <-> 3-methyl-cis,cis-muconate + H+  (cytosol)
   Genes: TD01GL003512

crotonate fermentation (to acetate and cyclohexane carboxylate);benzoyl-CoA degradation II (anaerobic);benzoyl-CoA degradation III (anaerobic)
1. 3-hydroxypimeloyl-CoA:NAD+ oxidoreductase, EC 1.1.1.259
   3-hydroxypimeloyl-CoA + NAD+ <-> 3-oxopimeloyl-CoA + NADH + H+  (cytosol)
   Genes: TD01GL001327
2. 3-oxopimeloyl-CoA:CoA acetyltransferase
   3-oxopimeloyl-CoA + CoA <-> Acetyl-CoA + glutaryl-CoA  (cytosol)
   Genes: TD01GL001318 or TD01GL001328 or TD01GL000275

benzoate biosynthesis I (CoA-dependent, beta-oxidative);ethylbenzene degradation (anaerobic);benzoyl-CoA biosynthesis;3-phenylpropanoate degradation
1. 3-oxo-3-phenylpropionyl-CoA thiolase;3-keto-acyl-CoA-thiolase
   CoA + 3-oxo-3-phenylpropanoyl-CoA -> Acetyl-CoA + benzoyl-CoA  (cytosol)
   Genes: TD01GL001318 or TD01GL001328 or TD01GL000275

acrylonitrile degradation I
1. amidase;acrylamide amidase, EC 3.5.1.4
   acrylamide + H2O -> acrylate + ammonium  (cytosol)
   Genes: TD01GL002427

toluene degradation to benzoyl-CoA (anaerobic)
1. succinyl-CoA:benzylsuccinate CoA-transferase, EC 2.8.3.15
   (R)-2-benzylsuccinate + Succinyl-CoA <-> (R)-benzylsuccinyl-CoA + Succinate  (cytosol)
   Genes: TD01GL000714

peptidoglycan biosynthesis IV (Enterococcus faecium);peptidoglycan biosynthesis II (staphylococci)
1. UDP-N-acetylmuramoyl-L-alanyl-D-glutamyl-meso-2,6-diaminopimelyl-D-alanyl-D-alanine:di-trans,poly-cis-undecaprenyl phosphate phospho-N-acetylmuramoyl-pentapeptide-transferase, EC 2.7.8.13
   UDP-N-acetyl-alpha-D-muramoyl-L-alanyl-gamma-D-glutamyl-L-lysyl-D-alanyl-D-alanine + di-trans,octa-cis-undecaprenyl phosphate <-> undecaprenyl-diphospho-N-acetylmuramoyl-L-alanyl-gamma-D-glutamyl-L-lysyl- D-alanyl-D-alanine + UMP  (cytosol)
   Genes: TD01GL002304
2. UDP-N-acetylglucosamine--N-acetylmuramyl-(pentapeptide) pyrophosphoryl-undecaprenol N-acetylglucosamine transferase, EC 2.4.1.227
   undecaprenyl-diphospho-N-acetylmuramoyl-L-alanyl-gamma-D-glutamyl-L-lysyl- D-alanyl-D-alanine + UDP-N-acetyl-D-glucosamine -> ditrans,octacis-undecaprenyldiphospho-N-acetyl-(N-acetyl-beta-D-glucosaminyl)muramoyl-L-alanyl-gamma-D-glutamyl-L-lysyl-D-alanyl-D-alanine + H+ + UDP  (cytosol)
   Genes: TD01GL002301

taurine degradation I
1. taurinemdashpyruvate aminotransferase;taurine:pyruvate aminotransferase;, EC 2.6.1.77
   Pyruvate + taurine <-> L-Alanine + sulfoacetaldehyde  (cytosol)
   Genes: TD01GL000876

toluene degradation to 2-hydroxypentadienoate (via 4-methylcatechol);toluene degradation to 4-methylphenol
1. toluene 4-monooxygenase, EC 1.14.13.236
   NADH + O2 + H+ + toluene -> P-Cresol + H2O + NAD+  (cytosol)
   Genes: TD01GL001589

nitrate reduction IV (dissimilatory)
1. nitrite reductase, EC 1.7.2.2
   6 A-REDUCED-TORY-PROTEIN + Nitrite + 8 H+ -> ammonium + 2 H2O + 6 Cytochromes-C-Oxidized  (cytosol)
   Genes: TD01GL000754

bile acids degradation;glycocholate metabolism (bacteria)
1. glycocholate hydrolase, EC 3.5.1.24
   H2O + glycocholate -> Cholate c + Glycine  (cytosol)
   Genes: TD01GL003483 or TD01GL002190 or TD01GL003713

catechol degradation to beta-ketoadipate
1. (+)-muconolactone cycloisomerase;2,5-dihydro-5-oxofuran-2-acetate lyase (decyclizing);muconate cycloisomerase, EC 5.5.1.1
   cis,cis-muconate + H+ -> (+)-muconolactone  (cytosol)
   Genes: TD01GL003512

(R)-cysteate degradation;coenzyme M biosynthesis I
1. (R)-sulfolactate dehydrogenase;(2R)-3-sulfolactate dehydrogenase, EC 1.1.1.337
   (2R)-3-sulfolactate + NAD+ <-> 3-sulfopyruvate + NADH + H+  (cytosol)
   Genes: TD01GL002551

patulin biosynthesis
1. 6-methylsalicylate synthase, EC 2.3.1.165
   Acetyl-CoA + 3 Malonyl CoA + NADPH + 3 H+ -> 3 CO2 + 4 CoA + H2O + 6-methylsalicylate + NADP+  (cytosol)
   Genes: TD01GL002476

rhizobactin 1021 biosynthesis;baumannoferrin biosynthesis;norspermidine biosynthesis
1. L-2,4-diaminobutyrate decarboxylase, EC 4.1.1.86
   L-2,4-diaminobutanoate + H+ -> CO2 + propane-1,3-diamine  (cytosol)
   Genes: TD01GL003567

stearate biosynthesis I (animals)
1. 3-oxooctadecanoyl-CoA reductase;3-oxo-acyl-CoA reductase
   3-Oxooctadecanoyl-CoA + NADPH + H+ -> (3R)-3-hydroxyoctadecanoyl-CoA + NADP+  (cytosol)
   Genes: TD01GL000777 or TD01GL000572 or TD01GL002055 or TD01GL001906 or TD01GL002267

gallate degradation III (anaerobic)
1. acetate CoA-transferase, EC 2.8.3.8
   Acetate + 3-hydroxy-5-oxohexanoyl-CoA -> Acetyl-CoA + 3-hydroxy-5-oxohexanoate  (cytosol)
   Genes: TD01GL001910 or TD01GL000277 or TD01GL000278

citronellol degradation
1. citronellyl-CoA dehydrogenase
   citronellyll-CoA + ETF-Oxidized + H+ -> cis-geranyl-CoA + ETF-Reduced  (cytosol)
   Genes: TD01GL001317

juvenile hormone III biosynthesis II;juvenile hormone III biosynthesis I
1. farnesal dehydrogenase;farnesal aldehyde, EC 1.2.1.94
   (2E,6E)-farnesal + H2O + NAD+ -> (2E,6E)-farnesoate + NADH + 2 H+  (cytosol)
   Genes: TD01GL002933

L-arginine degradation IX (arginine:pyruvate transaminase pathway)
1. L-arginine:pyruvate transaminase, EC 2.6.1.84
   L-Arginine + Pyruvate <-> 5-guanidino-2-oxopentanoate + L-Alanine  (cytosol)
   Genes: TD01GL001625

coenzyme B biosynthesis
1. threo-iso(homo)2citrate dehydrogenase
   (-)threo-iso(homo)2citrate + NAD+ -> CO2 + 2-oxopimelate + NADH  (cytosol)
   Genes: TD01GL002947
2. threo-iso(homo)3citrate dehydrogenase
   (-)threo-iso(homo)3citrate + NAD+ -> CO2 + 2-oxosuberate + NADH  (cytosol)
   Genes: TD01GL002947

methylerythritol phosphate pathway II
1. 4-hydroxy-3-methylbut-2-en-1-yl diphosphate synthase, EC 1.17.7.1
   2-C-methyl-D-erythritol 2,4-cyclodiphosphate + H+ + 2 Reduced-ferredoxins -> H2O + 1-hydroxy-2-methyl-2-(E)-butenyl 4-diphosphate + 2 Oxidized-ferredoxins  (cytosol)
   Genes: TD01GL000657

betalamic acid biosynthesis
1. 4,5-DOPA dioxygenase extradiol;4,5-DOPA-dioxygenase, EC 1.13.11.29
   L-dopa + O2 -> 4,5-seco-dopa + H+  (cytosol)
   Genes: TD01GL000217
2. R08837
   4,5-seco-dopa -> H2O + betalamate + H+  (cytosol)

pyruvate fermentation to (S)-acetoin
1. [(S)-acetoin forming]-diacetyl reductase;diacetyl reductase [(S)-acetoin forming], EC 1.1.1.304
   diacetyl + NADH + H+ -> (S)-acetoin + NAD+  (cytosol)
   Genes: TD01GL002055 or TD01GL000777

androstenedione degradation;(S)-propane-1,2-diol degradation
1. CoA-dependent propionaldehyde dehydrogenase;propanal dehydrogenase, EC 1.2.1.87
   CoA + Propanal + NAD+ <-> NADH + Propanoyl-CoA + H+  (cytosol)
   Genes: TD01GL000435

L-arginine biosynthesis III (via N-acetyl-L-citrulline)
1. acetylcitrulline deacetylase, EC 3.5.1.16
   H2O + N-acetyl-L-citrulline -> Acetate + L-Citrulline  (cytosol)
   Genes: TD01GL000276 or TD01GL000263

actinorhodin biosynthesis
1. R09308
   2-((1R,3S),-1',9'-dihydroxy-1'-methyl-10'-oxo-3',4',5',10'-tetrahydro-1H-benzo[g]isochromen-3'-yl)acetate -> H2O + (S)-DNPA  (cytosol)
   Genes: TD01GL002429

seleno-amino acid biosynthesis (plants)
1. RXN-12730, EC 2.1.1.14
   5-methyltetrahydropteroyl tri-L-glutamate + seleno-L-homocysteine -> tetrahydropteroyl tri-L-glutamate + L-selenomethionine  (cytosol)
   Genes: TD01GL001839 or TD01GL003123

CDP-diacylglycerol biosynthesis II
1. acyl-acp:sn-glycerol-3-phosphate 1-O-acyltransferase;glycerol 3-phosphate acyltransferase, EC 2.3.1.15
   Acyl-[acyl-carrier protein] + Glycerol 3-phosphate -> Acyl carrier protein + ACYL-SN-GLYCEROL-3P  (cytosol)
   Genes: TD01GL002269

methanesulfonate degradation
1. methanesulfonate monooxygenase, EC 1.14.13.111
   methanesulfonate + NADH + O2 -> H2O + formaldehyde + NAD+ + sulfite  (cytosol)
   Genes: TD01GL001589

GDP-D-glycero-alpha-D-manno-heptose biosynthesis
1. D-glycero-alpha-D-manno-heptose 1,7-bisphosphate 7-phosphatase, EC 3.1.3.83
   D-glycero-alpha-D-manno-heptose 1,7-bisphosphate + H2O -> D-glycero-alpha-D-manno-heptose 1-phosphate + phosphate  (cytosol)
   Genes: TD01GL000005

myo-, chiro- and scyllo-inositol degradation
1. 1D-chiro-inositol 1-dehydrogenase, EC 1.1.1.369
   Myo-Inositol + NAD+ <-> 1-keto-D-chiro-inositol + NADH + H+  (cytosol)
   Genes: TD01GL003421

base-degraded thiamine salvage
1. aminopyrimidine aminohydrolase;aminomethylpyrimidine amidohydrolase;thiaminase II, EC 3.5.99.2
   aminomethylpyrimidine + H2O -> ammonium + 4-Amino-5-hydroxymethyl-2-methylpyrimidine  (cytosol)
   Genes: TD01GL000948

meso-butanediol biosynthesis II
1. (R,S)-2,3-butanediol dehydrogenase
   (R,S)-2,3-butanediol + NAD+ <-> (S)-acetoin + NADH + H+  (cytosol)
   Genes: TD01GL001535

meso-butanediol biosynthesis I
1. [(R)-acetoin forming]-meso-2,3-butanediol dehydrogenase;(R,S)-butanediol dehydrogenase [(R)-acetoin-forming]
   (R,S)-2,3-butanediol + NAD+ <-> (R)-acetoin + NADH + H+  (cytosol)
   Genes: TD01GL002055 or TD01GL000777

methylaspartate cycle
1. succinyl-CoA:mesaconate CoA transferase
   mesaconate + Succinyl-CoA -> 2-methylfumaryl-CoA + Succinate  (cytosol)
   Genes: TD01GL000714

ophthalmate biosynthesis
1. (S)-2-aminobutanoate aminotransferase
   2-Oxoglutarate + (S)-2-aminobutanoate <-> 2-Oxobutanoate + L-Glutamate  (cytosol)
   Genes: TD01GL000590 or TD01GL000683

L-malate degradation I
1. (S)-malate decarboxylase, EC 4.1.1.101
   L-Malate + H+ -> CO2 + L-Lactate  (cytosol)
   Genes: TD01GL003214

L-ascorbate biosynthesis IV
1. RXN-8784
   L-xylo-hex-3-ulono-1,4-lactone -> L-ascorbate + H+  (cytosol)

L-leucine biosynthesis;3-methylbutanol biosynthesis (engineered)
1. 2-Oxo-4-methyl-3-carboxypentanoate decarboxylation
   3-Carboxy-4-methyl-2-oxopentanoate + H+ -> 4-Methyl-2-oxopentanoate + CO2  (cytosol)

L-lysine degradation VI;L-lysine degradation IX;L-lysine degradation VIII
1. 2-Aminoadipate 6-semialdehyde
   (S)-2-amino-6-oxohexanoate <-> H2O + 1-piperideine 6-carboxylate + H+  (cytosol)

L-dopa and L-dopachrome biosynthesis;betacyanin biosynthesis
1. rxn11972
   dopaquinone -> leucodopachrome + H+  (cytosol)

ascorbate recycling (cytosolic);ascorbate glutathione cycle
1. L-ascorbate peroxidase
   2 monodehydroascorbate radical -> L-ascorbate + L-dehydro-ascorbate + H+  (cytosol)

L-dopa and L-dopachrome biosynthesis
1. rxn02609
   leucodopachrome + dopaquinone -> L-dopa + L-dopachrome  (cytosol)

eumelanin biosynthesis
1. L-Dopachrome:oxygen oxidoreductase
   L-dopachrome + H+ -> CO2 + 5,6-dihydroxyindole  (cytosol)

L-threonine degradation III (to methylglyoxal);aminopropanol phosphate biosynthesis II
1. L-2-amino-3-oxobutanoate decarboxylation (spontaneous)
   L-2-Amino-3-oxobutanoate + H+ -> aminoacetone + CO2  (cytosol)

1,8-cineole degradation
1. rxn11611
   1,6,6-trimethyl-2,7-dioxobicyclo-(3,2,2)nonan-3-one -> 4,5-dihydro-5,5-dimethyl-4-(3-oxobutyl)furan-2(3H)-one  (cytosol)

sanguinarine and macarpine biosynthesis
1. rxn03216
   6-hydroxyprotopine -> 2 H2O + dihydrosanguinarine  (cytosol)

morphine biosynthesis
1. thebaine synthase, EC 4.2.99.24
   7-O-acetylsalutaridinol -> Acetate + thebaine + H+  (cytosol)

gamma-hexachlorocyclohexane degradation
1. rxn03779
   (3R,6R)-1,3,4,6-tetrachlorocyclohexa-1,4-diene -> 1,2,4-trichlorobenzene + Chloride + H+  (cytosol)
2. rxn03780
   (1S,4R)-2,4,5-trichloro-2,5-cyclohexadiene-1-diol -> 2,5-dichlorophenol + Chloride + 2 H+  (cytosol)

uracil degradation III;cyanuric acid degradation II;cyanuric acid degradation I;urea degradation I;allantoin degradation IV (anaerobic);L-citrulline degradation;cyanate degradation
1. cyanase
   Carbamate + 2 H+ -> ammonium + CO2  (cytosol)

superpathway of ornithine degradation;spermine and spermidine degradation II;putrescine degradation IV
1. rxn05118, EC 2.6.1.82
   4-aminobutanal <-> H2O + 1-pyrroline  (cytosol)